Chondroitin / heparan sulfate biosynthesis in Homo sapiens
Subsystem of ecModel_batch (SysBioChalmers/EnzymeConstrained_humanModels), a genome-scale metabolic model of Homo sapiens. It holds 161 reactions and 44 genes.

1. (arm)
   L-serine + UDP-xylose => pmet_HMR_7200  (endoplasmic reticulum)
   Genes: XYLT2 or XYLT1

2. (No1)
   pmet_HMR_7200 [endoplasmic reticulum] + 0.0076523 prot_Q9H1B5 [extracellular] => H+ [endoplasmic reticulum] + UDP [endoplasmic reticulum] + Xyl-L-Ser [endoplasmic reticulum]
   Genes: XYLT2

3. (No2)
   pmet_HMR_7200 [endoplasmic reticulum] + 0.0076523 prot_Q86Y38 [extracellular] => H+ [endoplasmic reticulum] + UDP [endoplasmic reticulum] + Xyl-L-Ser [endoplasmic reticulum]
   Genes: XYLT1

4. (No1)
   UDP-galactose [Golgi apparatus] + Xyl-L-Ser [Golgi apparatus] + 5.4616e-08 prot_Q9UBV7 [extracellular] => Gal-Xyl-L-Ser [Golgi apparatus] + H+ [Golgi apparatus] + UDP [Golgi apparatus]
   Genes: B4GALT7

5. (No1)
   Gal-Xyl-L-Ser [Golgi apparatus] + UDP-galactose [Golgi apparatus] + 5.4616e-08 prot_Q96L58 [extracellular] => Gal2-Xyl-L-Ser [Golgi apparatus] + H+ [Golgi apparatus] + UDP [Golgi apparatus]
   Genes: B3GALT6

6. (arm)
   Gal2-Xyl-L-Ser + UDP-glucuronate => pmet_HMR_7205  (Golgi apparatus)
   Genes: B3GAT1 or B3GAT2 or B3GAT3

7. (No1)
   pmet_HMR_7205 [Golgi apparatus] + 0.00013072 prot_Q9P2W7 [extracellular] => 3-beta-D-glucuronosyl-3-beta-D-galactosyl-4-beta-D-galactosyl-O-beta-D-xylosylprotein [Golgi apparatus] + H+ [Golgi apparatus] + UDP [Golgi apparatus]
   Genes: B3GAT1

8. (arm)
   3-beta-D-glucuronosyl-3-beta-D-galactosyl-4-beta-D-galactosyl-O-beta-D-xylosylprotein + UDP-N-acetyl-D-galactosamine => pmet_HMR_7206  (Golgi apparatus)
   Genes: CSGALNACT1 or CSGALNACT2

9. (No1)
   pmet_HMR_7206 [Golgi apparatus] + 8.0051e-05 prot_Q8TDX6 [extracellular] => chondroitin sulfate precursor (GalNAc-GlcA-(Gal)2-Xyl-L-Ser (protein)) [Golgi apparatus] + H+ [Golgi apparatus] + UDP [Golgi apparatus]
   Genes: CSGALNACT1

10. (arm)
   chondroitin sulfate precursor (GalNAc-GlcA-(Gal)2-Xyl-L-Ser (protein)) + 2 PAPS => pmet_HMR_7491  (Golgi apparatus)
   Genes: CHST12 or CHST14 or CHST11 or CHST13

11. (No1)
   pmet_HMR_7491 [Golgi apparatus] + 55.5556 prot_Q9NRB3 [extracellular] => chondroitin sulfate A (GalNAc4S-GlcA), B (IdoA2S-GalNAc4S), and E (GalNAc4,6diS-GlcA), precursor 1 [Golgi apparatus] + 2 PAP [Golgi apparatus]
   Genes: CHST12

12. (No1)
   chondroitin sulfate A (GalNAc4S-GlcA), B (IdoA2S-GalNAc4S), and E (GalNAc4,6diS-GlcA), precursor 1 [Golgi apparatus] + 2 PAPS [Golgi apparatus] + 1.0769 prot_Q9NS84 [extracellular] => chondroitin sulfate E (GalNAc4,6diS-GlcA), precursor 2 [Golgi apparatus] + 2 PAP [Golgi apparatus]
   Genes: CHST7

13. (arm)
   chondroitin sulfate E (GalNAc4,6diS-GlcA), precursor 2 + UDP-glucuronate => pmet_HMR_7493  (Golgi apparatus)
   Genes: CHPF2 or CHPF or CHSY1 or CHSY3

14. (No1)
   pmet_HMR_7493 [Golgi apparatus] + 5.0875e-08 prot_Q9P2E5 [extracellular] => chondroitin sulfate E (GalNAc4,6diS-GlcA), precursor 3 [Golgi apparatus] + H+ [Golgi apparatus] + UDP [Golgi apparatus]
   Genes: CHPF2

15. (arm)
   chondroitin sulfate E (GalNAc4,6diS-GlcA), precursor 3 + UDP-N-acetylglucosamine => pmet_HMR_7494  (Golgi apparatus)
   Genes: CHPF or CHSY1 or CSGALNACT1 or CSGALNACT2 or CHSY3

16. (No1)
   0.002451 prot_Q8IZ52 [extracellular] + pmet_HMR_7494 [Golgi apparatus] => chondroitin sulfate E (GalNAc4,6diS-GlcA), precursor 4 [Golgi apparatus] + H+ [Golgi apparatus] + UDP [Golgi apparatus]
   Genes: CHPF

17. (arm)
   chondroitin sulfate E (GalNAc4,6diS-GlcA), precursor 4 + PAPS => pmet_HMR_7551  (Golgi apparatus)
   Genes: CHST12 or CHST14 or CHST11 or CHST13

18. (No1)
   55.5556 prot_Q9NRB3 [extracellular] + pmet_HMR_7551 [Golgi apparatus] => chondroitin sulfate E (GalNAc4,6diS-GlcA), precursor 5a [Golgi apparatus] + PAP [Golgi apparatus]
   Genes: CHST12

19. (No1)
   chondroitin sulfate E (GalNAc4,6diS-GlcA), precursor 5a [Golgi apparatus] + PAPS [Golgi apparatus] + 1.0769 prot_Q9NS84 [extracellular] => chondroitin sulfate E (GalNAc4,6diS-GlcA) proteoglycan [Golgi apparatus] + PAP [Golgi apparatus]
   Genes: CHST7

20. (No2)
   0.00053419 prot_Q8NCH0 [extracellular] + pmet_HMR_7551 [Golgi apparatus] => chondroitin sulfate E (GalNAc4,6diS-GlcA), precursor 5a [Golgi apparatus] + PAP [Golgi apparatus]
   Genes: CHST14

21. (No3)
   55.5556 prot_Q9NPF2 [extracellular] + pmet_HMR_7551 [Golgi apparatus] => chondroitin sulfate E (GalNAc4,6diS-GlcA), precursor 5a [Golgi apparatus] + PAP [Golgi apparatus]
   Genes: CHST11

22. (No4)
   55.5556 prot_Q8NET6 [extracellular] + pmet_HMR_7551 [Golgi apparatus] => chondroitin sulfate E (GalNAc4,6diS-GlcA), precursor 5a [Golgi apparatus] + PAP [Golgi apparatus]
   Genes: CHST13

23. (arm)
   chondroitin sulfate E (GalNAc4,6diS-GlcA), precursor 4 + PAPS => pmet_HMR_7552  (Golgi apparatus)
   Genes: CHST3 or CHST7 or CHST15

24. (No1)
   1.0769 prot_Q7LGC8 [extracellular] + pmet_HMR_7552 [Golgi apparatus] => chondroitin sulfate E (GalNAc4,6diS-GlcA), precursor 5b [Golgi apparatus] + PAP [Golgi apparatus]
   Genes: CHST3

25. (No2)
   1.0769 prot_Q9NS84 [extracellular] + pmet_HMR_7552 [Golgi apparatus] => chondroitin sulfate E (GalNAc4,6diS-GlcA), precursor 5b [Golgi apparatus] + PAP [Golgi apparatus]
   Genes: CHST7

26. (No3)
   0.00053419 prot_Q7LFX5 [extracellular] + pmet_HMR_7552 [Golgi apparatus] => chondroitin sulfate E (GalNAc4,6diS-GlcA), precursor 5b [Golgi apparatus] + PAP [Golgi apparatus]
   Genes: CHST15

27. (No2)
   0.002451 prot_Q86X52 [extracellular] + pmet_HMR_7494 [Golgi apparatus] => chondroitin sulfate E (GalNAc4,6diS-GlcA), precursor 4 [Golgi apparatus] + H+ [Golgi apparatus] + UDP [Golgi apparatus]
   Genes: CHSY1

28. (No3)
   0.00029869 prot_Q8TDX6 [extracellular] + pmet_HMR_7494 [Golgi apparatus] => chondroitin sulfate E (GalNAc4,6diS-GlcA), precursor 4 [Golgi apparatus] + H+ [Golgi apparatus] + UDP [Golgi apparatus]
   Genes: CSGALNACT1

29. (No4)
   0.00029869 prot_Q8N6G5 [extracellular] + pmet_HMR_7494 [Golgi apparatus] => chondroitin sulfate E (GalNAc4,6diS-GlcA), precursor 4 [Golgi apparatus] + H+ [Golgi apparatus] + UDP [Golgi apparatus]
   Genes: CSGALNACT2

30. (No5)
   0.002451 prot_Q70JA7 [extracellular] + pmet_HMR_7494 [Golgi apparatus] => chondroitin sulfate E (GalNAc4,6diS-GlcA), precursor 4 [Golgi apparatus] + H+ [Golgi apparatus] + UDP [Golgi apparatus]
   Genes: CHSY3

31. (No2)
   pmet_HMR_7493 [Golgi apparatus] + 0.002451 prot_Q8IZ52 [extracellular] => chondroitin sulfate E (GalNAc4,6diS-GlcA), precursor 3 [Golgi apparatus] + H+ [Golgi apparatus] + UDP [Golgi apparatus]
   Genes: CHPF

32. (No3)
   pmet_HMR_7493 [Golgi apparatus] + 0.002451 prot_Q86X52 [extracellular] => chondroitin sulfate E (GalNAc4,6diS-GlcA), precursor 3 [Golgi apparatus] + H+ [Golgi apparatus] + UDP [Golgi apparatus]
   Genes: CHSY1

33. (No4)
   pmet_HMR_7493 [Golgi apparatus] + 0.002451 prot_Q70JA7 [extracellular] => chondroitin sulfate E (GalNAc4,6diS-GlcA), precursor 3 [Golgi apparatus] + H+ [Golgi apparatus] + UDP [Golgi apparatus]
   Genes: CHSY3

34. (arm)
   chondroitin sulfate A (GalNAc4S-GlcA), B (IdoA2S-GalNAc4S), and E (GalNAc4,6diS-GlcA), precursor 1 + UDP-glucuronate => pmet_HMR_7495  (Golgi apparatus)
   Genes: CHPF2 or CHPF or CHSY1 or CHSY3

35. (No1)
   5.0875e-08 prot_Q9P2E5 [extracellular] + pmet_HMR_7495 [Golgi apparatus] => chondroitin sulfate A (GalNAc4S-GlcA) and B (IdoA2S-GalNAc4S), precursor 2 [Golgi apparatus] + H+ [Golgi apparatus] + UDP [Golgi apparatus]
   Genes: CHPF2

36. (arm)
   chondroitin sulfate A (GalNAc4S-GlcA) and B (IdoA2S-GalNAc4S), precursor 2 + UDP-N-acetylglucosamine => pmet_HMR_7496  (Golgi apparatus)
   Genes: CHPF or CHSY1 or CSGALNACT1 or CSGALNACT2 or CHSY3

37. (No1)
   0.002451 prot_Q8IZ52 [extracellular] + pmet_HMR_7496 [Golgi apparatus] => chondroitin sulfate A (GalNAc4S-GlcA) and B (IdoA2S-GalNAc4S), precursor 3 [Golgi apparatus] + H+ [Golgi apparatus] + UDP [Golgi apparatus]
   Genes: CHPF

38. HMR_7497
   chondroitin sulfate A (GalNAc4S-GlcA) and B (IdoA2S-GalNAc4S), precursor 3 => chondroitin sulfate B (IdoA2S-GalNAc4S), precursor 4  (Golgi apparatus)

39. (arm)
   chondroitin sulfate B (IdoA2S-GalNAc4S), precursor 4 + PAPS => pmet_HMR_7509  (Golgi apparatus)
   Genes: CHST12 or CHST14 or CHST11 or CHST13

40. (No1)
   55.5556 prot_Q9NRB3 [extracellular] + pmet_HMR_7509 [Golgi apparatus] => chondroitin sulfate B (IdoA2S-GalNAc4s), precursor 5 [Golgi apparatus] + PAP [Golgi apparatus]
   Genes: CHST12

41. (arm)
   chondroitin sulfate B (IdoA2S-GalNAc4s), precursor 5 + PAPS => pmet_HMR_7510  (Golgi apparatus)
   Genes: DSE or UST

42. (No1)
   pmet_HMR_7510 [Golgi apparatus] + 2.3148e-08 prot_Q9UL01 [extracellular] => chondroitin sulfate B - dermatan sulfate (IdoA2S-GalNAc4S) proteoglycan [Golgi apparatus] + PAP [Golgi apparatus]
   Genes: DSE

43. (No2)
   0.00053419 prot_Q9Y2C2 [extracellular] + pmet_HMR_7510 [Golgi apparatus] => chondroitin sulfate B - dermatan sulfate (IdoA2S-GalNAc4S) proteoglycan [Golgi apparatus] + PAP [Golgi apparatus]
   Genes: UST

44. (No2)
   0.00053419 prot_Q8NCH0 [extracellular] + pmet_HMR_7509 [Golgi apparatus] => chondroitin sulfate B (IdoA2S-GalNAc4s), precursor 5 [Golgi apparatus] + PAP [Golgi apparatus]
   Genes: CHST14

45. (No3)
   55.5556 prot_Q9NPF2 [extracellular] + pmet_HMR_7509 [Golgi apparatus] => chondroitin sulfate B (IdoA2S-GalNAc4s), precursor 5 [Golgi apparatus] + PAP [Golgi apparatus]
   Genes: CHST11

46. (No4)
   55.5556 prot_Q8NET6 [extracellular] + pmet_HMR_7509 [Golgi apparatus] => chondroitin sulfate B (IdoA2S-GalNAc4s), precursor 5 [Golgi apparatus] + PAP [Golgi apparatus]
   Genes: CHST13

47. (arm)
   chondroitin sulfate A (GalNAc4S-GlcA) and B (IdoA2S-GalNAc4S), precursor 3 + PAPS => pmet_HMR_7498  (Golgi apparatus)
   Genes: CHST12 or CHST14 or CHST11 or CHST13

48. (No1)
   55.5556 prot_Q9NRB3 [extracellular] + pmet_HMR_7498 [Golgi apparatus] => chondroitin sulfate A (GalNAc4S-GlcA) proteoglycan [Golgi apparatus] + PAP [Golgi apparatus]
   Genes: CHST12

49. (No2)
   0.00053419 prot_Q8NCH0 [extracellular] + pmet_HMR_7498 [Golgi apparatus] => chondroitin sulfate A (GalNAc4S-GlcA) proteoglycan [Golgi apparatus] + PAP [Golgi apparatus]
   Genes: CHST14

50. (No3)
   55.5556 prot_Q9NPF2 [extracellular] + pmet_HMR_7498 [Golgi apparatus] => chondroitin sulfate A (GalNAc4S-GlcA) proteoglycan [Golgi apparatus] + PAP [Golgi apparatus]
   Genes: CHST11

51. (No4)
   55.5556 prot_Q8NET6 [extracellular] + pmet_HMR_7498 [Golgi apparatus] => chondroitin sulfate A (GalNAc4S-GlcA) proteoglycan [Golgi apparatus] + PAP [Golgi apparatus]
   Genes: CHST13

52. (No2)
   0.002451 prot_Q86X52 [extracellular] + pmet_HMR_7496 [Golgi apparatus] => chondroitin sulfate A (GalNAc4S-GlcA) and B (IdoA2S-GalNAc4S), precursor 3 [Golgi apparatus] + H+ [Golgi apparatus] + UDP [Golgi apparatus]
   Genes: CHSY1

53. (No3)
   0.00029869 prot_Q8TDX6 [extracellular] + pmet_HMR_7496 [Golgi apparatus] => chondroitin sulfate A (GalNAc4S-GlcA) and B (IdoA2S-GalNAc4S), precursor 3 [Golgi apparatus] + H+ [Golgi apparatus] + UDP [Golgi apparatus]
   Genes: CSGALNACT1

54. (No4)
   0.00029869 prot_Q8N6G5 [extracellular] + pmet_HMR_7496 [Golgi apparatus] => chondroitin sulfate A (GalNAc4S-GlcA) and B (IdoA2S-GalNAc4S), precursor 3 [Golgi apparatus] + H+ [Golgi apparatus] + UDP [Golgi apparatus]
   Genes: CSGALNACT2

55. (No5)
   0.002451 prot_Q70JA7 [extracellular] + pmet_HMR_7496 [Golgi apparatus] => chondroitin sulfate A (GalNAc4S-GlcA) and B (IdoA2S-GalNAc4S), precursor 3 [Golgi apparatus] + H+ [Golgi apparatus] + UDP [Golgi apparatus]
   Genes: CHSY3

56. (No2)
   0.002451 prot_Q8IZ52 [extracellular] + pmet_HMR_7495 [Golgi apparatus] => chondroitin sulfate A (GalNAc4S-GlcA) and B (IdoA2S-GalNAc4S), precursor 2 [Golgi apparatus] + H+ [Golgi apparatus] + UDP [Golgi apparatus]
   Genes: CHPF

57. (No3)
   0.002451 prot_Q86X52 [extracellular] + pmet_HMR_7495 [Golgi apparatus] => chondroitin sulfate A (GalNAc4S-GlcA) and B (IdoA2S-GalNAc4S), precursor 2 [Golgi apparatus] + H+ [Golgi apparatus] + UDP [Golgi apparatus]
   Genes: CHSY1

58. (No4)
   0.002451 prot_Q70JA7 [extracellular] + pmet_HMR_7495 [Golgi apparatus] => chondroitin sulfate A (GalNAc4S-GlcA) and B (IdoA2S-GalNAc4S), precursor 2 [Golgi apparatus] + H+ [Golgi apparatus] + UDP [Golgi apparatus]
   Genes: CHSY3

59. (No2)
   pmet_HMR_7491 [Golgi apparatus] + 0.00053419 prot_Q8NCH0 [extracellular] => chondroitin sulfate A (GalNAc4S-GlcA), B (IdoA2S-GalNAc4S), and E (GalNAc4,6diS-GlcA), precursor 1 [Golgi apparatus] + 2 PAP [Golgi apparatus]
   Genes: CHST14

60. (No3)
   pmet_HMR_7491 [Golgi apparatus] + 55.5556 prot_Q9NPF2 [extracellular] => chondroitin sulfate A (GalNAc4S-GlcA), B (IdoA2S-GalNAc4S), and E (GalNAc4,6diS-GlcA), precursor 1 [Golgi apparatus] + 2 PAP [Golgi apparatus]
   Genes: CHST11

61. (No4)
   pmet_HMR_7491 [Golgi apparatus] + 55.5556 prot_Q8NET6 [extracellular] => chondroitin sulfate A (GalNAc4S-GlcA), B (IdoA2S-GalNAc4S), and E (GalNAc4,6diS-GlcA), precursor 1 [Golgi apparatus] + 2 PAP [Golgi apparatus]
   Genes: CHST13

62. (arm)
   chondroitin sulfate precursor (GalNAc-GlcA-(Gal)2-Xyl-L-Ser (protein)) + 2 PAPS => pmet_HMR_7519  (Golgi apparatus)
   Genes: CHST3 or CHST7 or CHST15

63. (No1)
   pmet_HMR_7519 [Golgi apparatus] + 1.0769 prot_Q7LGC8 [extracellular] => chondroitin sulfate C (GalNAc6S-GlcA) and D (GlcNAc6S-GlcA2S), precursor 1 [Golgi apparatus] + 2 PAP [Golgi apparatus]
   Genes: CHST3

64. (arm)
   chondroitin sulfate C (GalNAc6S-GlcA) and D (GlcNAc6S-GlcA2S), precursor 1 + UDP-glucuronate => pmet_HMR_7520  (Golgi apparatus)
   Genes: CHPF2 or CHPF or CHSY1 or CHSY3

65. (No1)
   5.0875e-08 prot_Q9P2E5 [extracellular] + pmet_HMR_7520 [Golgi apparatus] => chondroitin sulfate C (GalNAc6S-GlcA), precursor 2 [Golgi apparatus] + H+ [Golgi apparatus] + UDP [Golgi apparatus]
   Genes: CHPF2

66. (arm)
   chondroitin sulfate C (GalNAc6S-GlcA), precursor 2 + UDP-N-acetylglucosamine => pmet_HMR_7521  (Golgi apparatus)
   Genes: CHPF or CHSY1 or CSGALNACT1 or CSGALNACT2 or CHSY3

67. (No1)
   0.002451 prot_Q8IZ52 [extracellular] + pmet_HMR_7521 [Golgi apparatus] => chondroitin sulfate C (GalNAc6S-GlcA), precursor 3 [Golgi apparatus] + H+ [Golgi apparatus] + UDP [Golgi apparatus]
   Genes: CHPF

68. (arm)
   chondroitin sulfate C (GalNAc6S-GlcA), precursor 3 + PAPS => pmet_HMR_7522  (Golgi apparatus)
   Genes: CHST3 or CHST7 or CHST15

69. (No1)
   1.0769 prot_Q7LGC8 [extracellular] + pmet_HMR_7522 [Golgi apparatus] => chondroitin sulfate C (GalNAc6S-GlcA) proteoglycan [Golgi apparatus] + PAP [Golgi apparatus]
   Genes: CHST3

70. (No2)
   1.0769 prot_Q9NS84 [extracellular] + pmet_HMR_7522 [Golgi apparatus] => chondroitin sulfate C (GalNAc6S-GlcA) proteoglycan [Golgi apparatus] + PAP [Golgi apparatus]
   Genes: CHST7

71. (No3)
   0.00053419 prot_Q7LFX5 [extracellular] + pmet_HMR_7522 [Golgi apparatus] => chondroitin sulfate C (GalNAc6S-GlcA) proteoglycan [Golgi apparatus] + PAP [Golgi apparatus]
   Genes: CHST15

72. (No2)
   0.002451 prot_Q86X52 [extracellular] + pmet_HMR_7521 [Golgi apparatus] => chondroitin sulfate C (GalNAc6S-GlcA), precursor 3 [Golgi apparatus] + H+ [Golgi apparatus] + UDP [Golgi apparatus]
   Genes: CHSY1

73. (No3)
   0.00029869 prot_Q8TDX6 [extracellular] + pmet_HMR_7521 [Golgi apparatus] => chondroitin sulfate C (GalNAc6S-GlcA), precursor 3 [Golgi apparatus] + H+ [Golgi apparatus] + UDP [Golgi apparatus]
   Genes: CSGALNACT1

74. (No4)
   0.00029869 prot_Q8N6G5 [extracellular] + pmet_HMR_7521 [Golgi apparatus] => chondroitin sulfate C (GalNAc6S-GlcA), precursor 3 [Golgi apparatus] + H+ [Golgi apparatus] + UDP [Golgi apparatus]
   Genes: CSGALNACT2

75. (No5)
   0.002451 prot_Q70JA7 [extracellular] + pmet_HMR_7521 [Golgi apparatus] => chondroitin sulfate C (GalNAc6S-GlcA), precursor 3 [Golgi apparatus] + H+ [Golgi apparatus] + UDP [Golgi apparatus]
   Genes: CHSY3

76. (No2)
   0.002451 prot_Q8IZ52 [extracellular] + pmet_HMR_7520 [Golgi apparatus] => chondroitin sulfate C (GalNAc6S-GlcA), precursor 2 [Golgi apparatus] + H+ [Golgi apparatus] + UDP [Golgi apparatus]
   Genes: CHPF

77. (No3)
   0.002451 prot_Q86X52 [extracellular] + pmet_HMR_7520 [Golgi apparatus] => chondroitin sulfate C (GalNAc6S-GlcA), precursor 2 [Golgi apparatus] + H+ [Golgi apparatus] + UDP [Golgi apparatus]
   Genes: CHSY1

78. (No4)
   0.002451 prot_Q70JA7 [extracellular] + pmet_HMR_7520 [Golgi apparatus] => chondroitin sulfate C (GalNAc6S-GlcA), precursor 2 [Golgi apparatus] + H+ [Golgi apparatus] + UDP [Golgi apparatus]
   Genes: CHSY3

79. (No1)
   chondroitin sulfate C (GalNAc6S-GlcA) and D (GlcNAc6S-GlcA2S), precursor 1 [Golgi apparatus] + PAPS [Golgi apparatus] + 0.00053419 prot_Q9Y2C2 [extracellular] => chondroitin sulfate D (GlcNAc6S-GlcA2S) precursor 2 [Golgi apparatus] + PAP [Golgi apparatus]
   Genes: UST

80. (arm)
   chondroitin sulfate D (GlcNAc6S-GlcA2S) precursor 2 + UDP-glucuronate => pmet_HMR_7535  (Golgi apparatus)
   Genes: CHPF2 or CHPF or CHSY1 or CHSY3

81. (No1)
   5.0875e-08 prot_Q9P2E5 [extracellular] + pmet_HMR_7535 [Golgi apparatus] => chondroitin sulfate D (GlcNAc6S-GlcA2S), precursor 3 [Golgi apparatus] + H+ [Golgi apparatus] + UDP [Golgi apparatus]
   Genes: CHPF2

82. (arm)
   chondroitin sulfate D (GlcNAc6S-GlcA2S), precursor 3 + UDP-N-acetylglucosamine => pmet_HMR_7536  (Golgi apparatus)
   Genes: CHPF or CHSY1 or CSGALNACT1 or CSGALNACT2 or CHSY3

83. (No1)
   0.002451 prot_Q8IZ52 [extracellular] + pmet_HMR_7536 [Golgi apparatus] => chondroitin sulfate D (GlcNAc6S-GlcA2S), precursor 4 [Golgi apparatus] + H+ [Golgi apparatus] + UDP [Golgi apparatus]
   Genes: CHPF

84. (arm)
   chondroitin sulfate D (GlcNAc6S-GlcA2S), precursor 4 + PAPS => pmet_HMR_7537  (Golgi apparatus)
   Genes: CHST3 or CHST7 or CHST15

85. (No1)
   1.0769 prot_Q7LGC8 [extracellular] + pmet_HMR_7537 [Golgi apparatus] => chondroitin sulfate D (GlcNAc6S-GlcA2S), precursor 5 [Golgi apparatus] + PAP [Golgi apparatus]
   Genes: CHST3

86. (No1)
   chondroitin sulfate D (GlcNAc6S-GlcA2S), precursor 5 [Golgi apparatus] + PAPS [Golgi apparatus] + 0.00053419 prot_Q9Y2C2 [extracellular] => chondroitin sulfate D (GlcNAc6S-GlcA2S) proteoglycan [Golgi apparatus] + PAP [Golgi apparatus]
   Genes: UST

87. (No2)
   1.0769 prot_Q9NS84 [extracellular] + pmet_HMR_7537 [Golgi apparatus] => chondroitin sulfate D (GlcNAc6S-GlcA2S), precursor 5 [Golgi apparatus] + PAP [Golgi apparatus]
   Genes: CHST7

88. (No3)
   0.00053419 prot_Q7LFX5 [extracellular] + pmet_HMR_7537 [Golgi apparatus] => chondroitin sulfate D (GlcNAc6S-GlcA2S), precursor 5 [Golgi apparatus] + PAP [Golgi apparatus]
   Genes: CHST15

89. (No2)
   0.002451 prot_Q86X52 [extracellular] + pmet_HMR_7536 [Golgi apparatus] => chondroitin sulfate D (GlcNAc6S-GlcA2S), precursor 4 [Golgi apparatus] + H+ [Golgi apparatus] + UDP [Golgi apparatus]
   Genes: CHSY1

90. (No3)
   0.00029869 prot_Q8TDX6 [extracellular] + pmet_HMR_7536 [Golgi apparatus] => chondroitin sulfate D (GlcNAc6S-GlcA2S), precursor 4 [Golgi apparatus] + H+ [Golgi apparatus] + UDP [Golgi apparatus]
   Genes: CSGALNACT1

91. (No4)
   0.00029869 prot_Q8N6G5 [extracellular] + pmet_HMR_7536 [Golgi apparatus] => chondroitin sulfate D (GlcNAc6S-GlcA2S), precursor 4 [Golgi apparatus] + H+ [Golgi apparatus] + UDP [Golgi apparatus]
   Genes: CSGALNACT2

92. (No5)
   0.002451 prot_Q70JA7 [extracellular] + pmet_HMR_7536 [Golgi apparatus] => chondroitin sulfate D (GlcNAc6S-GlcA2S), precursor 4 [Golgi apparatus] + H+ [Golgi apparatus] + UDP [Golgi apparatus]
   Genes: CHSY3

93. (No2)
   0.002451 prot_Q8IZ52 [extracellular] + pmet_HMR_7535 [Golgi apparatus] => chondroitin sulfate D (GlcNAc6S-GlcA2S), precursor 3 [Golgi apparatus] + H+ [Golgi apparatus] + UDP [Golgi apparatus]
   Genes: CHPF

94. (No3)
   0.002451 prot_Q86X52 [extracellular] + pmet_HMR_7535 [Golgi apparatus] => chondroitin sulfate D (GlcNAc6S-GlcA2S), precursor 3 [Golgi apparatus] + H+ [Golgi apparatus] + UDP [Golgi apparatus]
   Genes: CHSY1

95. (No4)
   0.002451 prot_Q70JA7 [extracellular] + pmet_HMR_7535 [Golgi apparatus] => chondroitin sulfate D (GlcNAc6S-GlcA2S), precursor 3 [Golgi apparatus] + H+ [Golgi apparatus] + UDP [Golgi apparatus]
   Genes: CHSY3

96. (No2)
   1.0769 prot_Q9NS84 [extracellular] + pmet_HMR_7519 [Golgi apparatus] => chondroitin sulfate C (GalNAc6S-GlcA) and D (GlcNAc6S-GlcA2S), precursor 1 [Golgi apparatus] + 2 PAP [Golgi apparatus]
   Genes: CHST7

97. (No3)
   pmet_HMR_7519 [Golgi apparatus] + 0.00053419 prot_Q7LFX5 [extracellular] => chondroitin sulfate C (GalNAc6S-GlcA) and D (GlcNAc6S-GlcA2S), precursor 1 [Golgi apparatus] + 2 PAP [Golgi apparatus]
   Genes: CHST15

98. (No2)
   pmet_HMR_7206 [Golgi apparatus] + 8.0051e-05 prot_Q8N6G5 [extracellular] => chondroitin sulfate precursor (GalNAc-GlcA-(Gal)2-Xyl-L-Ser (protein)) [Golgi apparatus] + H+ [Golgi apparatus] + UDP [Golgi apparatus]
   Genes: CSGALNACT2

99. (arm)
   3-beta-D-glucuronosyl-3-beta-D-galactosyl-4-beta-D-galactosyl-O-beta-D-xylosylprotein + UDP-N-acetylglucosamine => pmet_HMR_7207  (Golgi apparatus)
   Genes: EXTL3 or EXTL2

100. (No1)
   pmet_HMR_7207 [Golgi apparatus] + 0.00029869 prot_O43909 [extracellular] => H+ [Golgi apparatus] + heparan sulfate, precursor 1 [Golgi apparatus] + UDP [Golgi apparatus]
   Genes: EXTL3

101. (arm)
   heparan sulfate, precursor 1 + UDP-glucuronate => pmet_HMR_7208  (Golgi apparatus)
   Genes: EXT2 or EXT1

102. (No1)
   pmet_HMR_7208 [Golgi apparatus] + 5.0875e-08 prot_Q93063 [extracellular] => H+ [Golgi apparatus] + heparan sulfate, precursor 2 [Golgi apparatus] + UDP [Golgi apparatus]
   Genes: EXT2

103. (arm)
   heparan sulfate, precursor 2 + UDP-N-acetylglucosamine => pmet_HMR_7209  (Golgi apparatus)
   Genes: EXTL3 or EXT2 or EXTL1 or EXT1

104. (No1)
   0.00029869 prot_O43909 [extracellular] + pmet_HMR_7209 [Golgi apparatus] => H+ [Golgi apparatus] + heparan sulfate, precursor 3 [Golgi apparatus] + UDP [Golgi apparatus]
   Genes: EXTL3

105. (arm)
   heparan sulfate, precursor 3 + UDP-glucuronate => pmet_HMR_7210  (Golgi apparatus)
   Genes: EXT2 or EXT1

106. (No1)
   5.0875e-08 prot_Q93063 [extracellular] + pmet_HMR_7210 [Golgi apparatus] => H+ [Golgi apparatus] + heparan sulfate, precursor 4 [Golgi apparatus] + UDP [Golgi apparatus]
   Genes: EXT2

107. (arm)
   heparan sulfate, precursor 4 + UDP-N-acetylglucosamine => pmet_HMR_7211  (Golgi apparatus)
   Genes: EXTL3 or EXT2 or EXTL1 or EXT1

108. (No1)
   0.00029869 prot_O43909 [extracellular] + pmet_HMR_7211 [Golgi apparatus] => H+ [Golgi apparatus] + heparan sulfate, precursor 5 [Golgi apparatus] + UDP [Golgi apparatus]
   Genes: EXTL3

109. (arm)
   heparan sulfate, precursor 5 + UDP-glucuronate => pmet_HMR_7212  (Golgi apparatus)
   Genes: EXT2 or EXT1

110. (No1)
   5.0875e-08 prot_Q93063 [extracellular] + pmet_HMR_7212 [Golgi apparatus] => H+ [Golgi apparatus] + heparan sulfate, precursor 6 [Golgi apparatus] + UDP [Golgi apparatus]
   Genes: EXT2

111. (arm)
   heparan sulfate, precursor 6 + UDP-N-acetylglucosamine => pmet_HMR_7213  (Golgi apparatus)
   Genes: EXTL3 or EXT2 or EXTL1 or EXT1

112. (No1)
   0.00029869 prot_O43909 [extracellular] + pmet_HMR_7213 [Golgi apparatus] => H+ [Golgi apparatus] + heparan sulfate, precursor 7 [Golgi apparatus] + UDP [Golgi apparatus]
   Genes: EXTL3

113. (arm)
   heparan sulfate, precursor 7 + UDP-glucuronate => pmet_HMR_7214  (Golgi apparatus)
   Genes: EXT2 or EXT1

114. (No1)
   5.0875e-08 prot_Q93063 [extracellular] + pmet_HMR_7214 [Golgi apparatus] => H+ [Golgi apparatus] + heparan sulfate, precursor 8 [Golgi apparatus] + UDP [Golgi apparatus]
   Genes: EXT2

115. (arm)
   heparan sulfate, precursor 8 + UDP-N-acetylglucosamine => pmet_HMR_7215  (Golgi apparatus)
   Genes: EXTL3 or EXT2 or EXTL1 or EXT1

116. (No1)
   0.00029869 prot_O43909 [extracellular] + pmet_HMR_7215 [Golgi apparatus] => H+ [Golgi apparatus] + heparan sulfate, precursor 9 [Golgi apparatus] + UDP [Golgi apparatus]
   Genes: EXTL3

117. (arm)
   4 H2O + heparan sulfate, precursor 9 + 4 PAPS => pmet_HMR_7216  (Golgi apparatus)
   Genes: NDST1 or NDST4 or NDST3 or NDST2 or ENSG00000272916

118. (No1)
   8.8113e-05 prot_P52848 [extracellular] + pmet_HMR_7216 [Golgi apparatus] => 4 acetate [Golgi apparatus] + heparan sulfate, precursor 10 [Golgi apparatus] + 4 PAP [Golgi apparatus]
   Genes: NDST1

119. (No1)
   heparan sulfate, precursor 10 [Golgi apparatus] + 4.4803e-07 prot_O94923 [extracellular] => heparan sulfate, precursor 11 [Golgi apparatus]
   Genes: GLCE

120. (No1)
   heparan sulfate, precursor 11 [Golgi apparatus] + 2 PAPS [Golgi apparatus] + 0.00053419 prot_Q7LGA3 [extracellular] => heparan sulfate, precursor 12 [Golgi apparatus] + 2 PAP [Golgi apparatus]
   Genes: HS2ST1

121. (arm)
   heparan sulfate, precursor 12 + 3 PAPS => pmet_HMR_7219  (Golgi apparatus)
   Genes: HS6ST1 or HS6ST2 or HS6ST3

122. (No1)
   0.00053419 prot_O60243 [extracellular] + pmet_HMR_7219 [Golgi apparatus] => heparan sulfate, precursor 13 [Golgi apparatus] + 3 PAP [Golgi apparatus]
   Genes: HS6ST1

123. (arm)
   heparan sulfate, precursor 13 + PAPS => pmet_HMR_7220  (Golgi apparatus)
   Genes: HS3ST1 or HS3ST4 or HS3ST5

124. (No1)
   pmet_HMR_7220 [Golgi apparatus] + 0.00053419 prot_O14792 [extracellular] => heparan sulfate, precursor 14 [Golgi apparatus] + PAP [Golgi apparatus]
   Genes: HS3ST1

125. (arm)
   heparan sulfate, precursor 14 + PAPS => pmet_HMR_7221  (Golgi apparatus)
   Genes: HS3ST2 or HS3ST4 or HS3ST5

126. (No1)
   pmet_HMR_7221 [Golgi apparatus] + 0.00053419 prot_Q9Y278 [extracellular] => heparan sulfate, precursor 15 [Golgi apparatus] + PAP [Golgi apparatus]
   Genes: HS3ST2

127. (arm)
   heparan sulfate, precursor 15 + PAPS => pmet_HMR_7222  (Golgi apparatus)
   Genes: HS3ST1 or HS3ST3B1 or HS3ST3A1 or HS3ST6 or HS3ST4 or HS3ST5

128. (No1)
   0.00053419 prot_O14792 [extracellular] + pmet_HMR_7222 [Golgi apparatus] => heparan sulfate proteoglycan [Golgi apparatus] + PAP [Golgi apparatus]
   Genes: HS3ST1

129. (No2)
   pmet_HMR_7222 [Golgi apparatus] + 0.00053419 prot_Q9Y662 [extracellular] => heparan sulfate proteoglycan [Golgi apparatus] + PAP [Golgi apparatus]
   Genes: HS3ST3B1

130. (No3)
   pmet_HMR_7222 [Golgi apparatus] + 0.00053419 prot_Q9Y663 [extracellular] => heparan sulfate proteoglycan [Golgi apparatus] + PAP [Golgi apparatus]
   Genes: HS3ST3A1

131. (No4)
   pmet_HMR_7222 [Golgi apparatus] + 0.00053419 prot_Q96QI5 [extracellular] => heparan sulfate proteoglycan [Golgi apparatus] + PAP [Golgi apparatus]
   Genes: HS3ST6

132. (No5)
   0.00053419 prot_Q9Y661 [extracellular] + pmet_HMR_7222 [Golgi apparatus] => heparan sulfate proteoglycan [Golgi apparatus] + PAP [Golgi apparatus]
   Genes: HS3ST4

133. (No6)
   0.00053419 prot_Q8IZT8 [extracellular] + pmet_HMR_7222 [Golgi apparatus] => heparan sulfate proteoglycan [Golgi apparatus] + PAP [Golgi apparatus]
   Genes: HS3ST5

134. (No2)
   0.00053419 prot_Q9Y661 [extracellular] + pmet_HMR_7221 [Golgi apparatus] => heparan sulfate, precursor 15 [Golgi apparatus] + PAP [Golgi apparatus]
   Genes: HS3ST4

135. (No3)
   0.00053419 prot_Q8IZT8 [extracellular] + pmet_HMR_7221 [Golgi apparatus] => heparan sulfate, precursor 15 [Golgi apparatus] + PAP [Golgi apparatus]
   Genes: HS3ST5

136. (No2)
   pmet_HMR_7220 [Golgi apparatus] + 0.00053419 prot_Q9Y661 [extracellular] => heparan sulfate, precursor 14 [Golgi apparatus] + PAP [Golgi apparatus]
   Genes: HS3ST4

137. (No3)
   pmet_HMR_7220 [Golgi apparatus] + 0.00053419 prot_Q8IZT8 [extracellular] => heparan sulfate, precursor 14 [Golgi apparatus] + PAP [Golgi apparatus]
   Genes: HS3ST5

138. (No2)
   0.00053419 prot_Q96MM7 [extracellular] + pmet_HMR_7219 [Golgi apparatus] => heparan sulfate, precursor 13 [Golgi apparatus] + 3 PAP [Golgi apparatus]
   Genes: HS6ST2

139. (No3)
   0.00053419 prot_Q8IZP7 [extracellular] + pmet_HMR_7219 [Golgi apparatus] => heparan sulfate, precursor 13 [Golgi apparatus] + 3 PAP [Golgi apparatus]
   Genes: HS6ST3

140. (No2)
   8.8113e-05 prot_Q9H3R1 [extracellular] + pmet_HMR_7216 [Golgi apparatus] => 4 acetate [Golgi apparatus] + heparan sulfate, precursor 10 [Golgi apparatus] + 4 PAP [Golgi apparatus]
   Genes: NDST4

141. (No3)
   8.8113e-05 prot_O95803 [extracellular] + pmet_HMR_7216 [Golgi apparatus] => 4 acetate [Golgi apparatus] + heparan sulfate, precursor 10 [Golgi apparatus] + 4 PAP [Golgi apparatus]
   Genes: NDST3

142. (No4)
   8.8113e-05 prot_P52849 [extracellular] + pmet_HMR_7216 [Golgi apparatus] => 4 acetate [Golgi apparatus] + heparan sulfate, precursor 10 [Golgi apparatus] + 4 PAP [Golgi apparatus]
   Genes: NDST2

143. (No2)
   0.00029869 prot_Q93063 [extracellular] + pmet_HMR_7215 [Golgi apparatus] => H+ [Golgi apparatus] + heparan sulfate, precursor 9 [Golgi apparatus] + UDP [Golgi apparatus]
   Genes: EXT2

144. (No3)
   0.00029869 prot_Q92935 [extracellular] + pmet_HMR_7215 [Golgi apparatus] => H+ [Golgi apparatus] + heparan sulfate, precursor 9 [Golgi apparatus] + UDP [Golgi apparatus]
   Genes: EXTL1

145. (No4)
   0.00029869 prot_Q16394 [extracellular] + pmet_HMR_7215 [Golgi apparatus] => H+ [Golgi apparatus] + heparan sulfate, precursor 9 [Golgi apparatus] + UDP [Golgi apparatus]
   Genes: EXT1

146. (No2)
   5.0875e-08 prot_Q16394 [extracellular] + pmet_HMR_7214 [Golgi apparatus] => H+ [Golgi apparatus] + heparan sulfate, precursor 8 [Golgi apparatus] + UDP [Golgi apparatus]
   Genes: EXT1

147. (No2)
   0.00029869 prot_Q93063 [extracellular] + pmet_HMR_7213 [Golgi apparatus] => H+ [Golgi apparatus] + heparan sulfate, precursor 7 [Golgi apparatus] + UDP [Golgi apparatus]
   Genes: EXT2

148. (No3)
   0.00029869 prot_Q92935 [extracellular] + pmet_HMR_7213 [Golgi apparatus] => H+ [Golgi apparatus] + heparan sulfate, precursor 7 [Golgi apparatus] + UDP [Golgi apparatus]
   Genes: EXTL1

149. (No4)
   0.00029869 prot_Q16394 [extracellular] + pmet_HMR_7213 [Golgi apparatus] => H+ [Golgi apparatus] + heparan sulfate, precursor 7 [Golgi apparatus] + UDP [Golgi apparatus]
   Genes: EXT1

150. (No2)
   5.0875e-08 prot_Q16394 [extracellular] + pmet_HMR_7212 [Golgi apparatus] => H+ [Golgi apparatus] + heparan sulfate, precursor 6 [Golgi apparatus] + UDP [Golgi apparatus]
   Genes: EXT1

151. (No2)
   0.00029869 prot_Q93063 [extracellular] + pmet_HMR_7211 [Golgi apparatus] => H+ [Golgi apparatus] + heparan sulfate, precursor 5 [Golgi apparatus] + UDP [Golgi apparatus]
   Genes: EXT2

152. (No3)
   0.00029869 prot_Q92935 [extracellular] + pmet_HMR_7211 [Golgi apparatus] => H+ [Golgi apparatus] + heparan sulfate, precursor 5 [Golgi apparatus] + UDP [Golgi apparatus]
   Genes: EXTL1

153. (No4)
   0.00029869 prot_Q16394 [extracellular] + pmet_HMR_7211 [Golgi apparatus] => H+ [Golgi apparatus] + heparan sulfate, precursor 5 [Golgi apparatus] + UDP [Golgi apparatus]
   Genes: EXT1

154. (No2)
   5.0875e-08 prot_Q16394 [extracellular] + pmet_HMR_7210 [Golgi apparatus] => H+ [Golgi apparatus] + heparan sulfate, precursor 4 [Golgi apparatus] + UDP [Golgi apparatus]
   Genes: EXT1

155. (No2)
   0.00029869 prot_Q93063 [extracellular] + pmet_HMR_7209 [Golgi apparatus] => H+ [Golgi apparatus] + heparan sulfate, precursor 3 [Golgi apparatus] + UDP [Golgi apparatus]
   Genes: EXT2

156. (No3)
   pmet_HMR_7209 [Golgi apparatus] + 0.00029869 prot_Q92935 [extracellular] => H+ [Golgi apparatus] + heparan sulfate, precursor 3 [Golgi apparatus] + UDP [Golgi apparatus]
   Genes: EXTL1

157. (No4)
   0.00029869 prot_Q16394 [extracellular] + pmet_HMR_7209 [Golgi apparatus] => H+ [Golgi apparatus] + heparan sulfate, precursor 3 [Golgi apparatus] + UDP [Golgi apparatus]
   Genes: EXT1

158. (No2)
   pmet_HMR_7208 [Golgi apparatus] + 5.0875e-08 prot_Q16394 [extracellular] => H+ [Golgi apparatus] + heparan sulfate, precursor 2 [Golgi apparatus] + UDP [Golgi apparatus]
   Genes: EXT1

159. (No2)
   pmet_HMR_7207 [Golgi apparatus] + 0.00029869 prot_Q9UBQ6 [extracellular] => H+ [Golgi apparatus] + heparan sulfate, precursor 1 [Golgi apparatus] + UDP [Golgi apparatus]
   Genes: EXTL2

160. (No2)
   pmet_HMR_7205 [Golgi apparatus] + 0.00013072 prot_Q9NPZ5 [extracellular] => 3-beta-D-glucuronosyl-3-beta-D-galactosyl-4-beta-D-galactosyl-O-beta-D-xylosylprotein [Golgi apparatus] + H+ [Golgi apparatus] + UDP [Golgi apparatus]
   Genes: B3GAT2

161. (No3)
   pmet_HMR_7205 [Golgi apparatus] + 0.00013072 prot_O94766 [extracellular] => 3-beta-D-glucuronosyl-3-beta-D-galactosyl-4-beta-D-galactosyl-O-beta-D-xylosylprotein [Golgi apparatus] + H+ [Golgi apparatus] + UDP [Golgi apparatus]
   Genes: B3GAT3

Genes: XYLT2, XYLT1, B4GALT7, B3GALT6, B3GAT1, B3GAT2, B3GAT3, CSGALNACT1, CSGALNACT2, EXTL3, EXTL2, EXT2, EXT1, EXTL1, NDST1, NDST4, NDST3, NDST2, ENSG00000272916, GLCE, HS2ST1, HS6ST1, HS6ST2, HS6ST3, HS3ST1, HS3ST4, HS3ST5, HS3ST2, HS3ST3B1, HS3ST3A1, HS3ST6, CHST12, CHST14, CHST11, CHST13, CHST7, CHPF2, CHPF, CHSY1, CHSY3, DSE, UST, CHST3, CHST15